One subsystem of AGORA2 Streptococcus agalactiae CCUG 44050, a genome-scale metabolic model of Streptococcus agalactiae CCUG 44050, version 2.01: 6 reactions and 6 genes.

reaction | equation | compartment | EC | gene rule | PMID
5-Hydroxy-L-Tryptophan Decarboxy-Lyase | 5-hydroxy-L-tryptophan + H+ → CO2 + Serotonin | cytosol | 4.1.1.28 | SAG0068_RS114325 or WP_000019267.1 | -
5-Hydroxykynurenamine Decarboxy-Lyase | 5-hydroxykynurenine + H+ → 5-Hydroxykynurenamine + CO2 | cytosol | 4.1.1.28 | WP_000019267.1 or SAG0068_RS114325 | -
Acetyl Coenzyme A C-Acetyltransferase | 2 Acetyl-CoA ⇌ Acetoacetyl-CoA + CoA | cytosol | 2.3.1.9 | SAG0068_RS118060 or (WP_000796105.1 or SAG0068_RS118060) | -
5-(2-Formylethyl)-4,6-dihydroxypicolinate: NADP+ Oxidoreductase | 5-(beta-Formylethyl)-4,6-dihydroxypicolinate + H2O + NADP+ ⇌ 5-(beta-Carboxyethyl)-4,6-dihydroxypicolinate + 2 H+ + NADPH | cytosol | - | SAG0068_RS113590 or WP_000542448.1 | -
5-(2-Formylethyl)-4,6-dihydroxypicolinate: NAD+ Oxidoreductase | 5-(beta-Formylethyl)-4,6-dihydroxypicolinate + H2O + NAD+ ⇌ 5-(beta-Carboxyethyl)-4,6-dihydroxypicolinate + 2 H+ + NADH | cytosol | - | SAG0068_RS113590 or WP_000542448.1 | -
L-Tryptophan Decarboxy-Lyase | H+ + L-tryptophan → CO2 + Tryptamine | cytosol | 4.1.1.28 | WP_000019267.1 or SAG0068_RS114325 | -

Subsystem: Tryptophan metabolism